Riboflavin metabolism in Ehrlichia chaffeensis str. Saint Vincent
Subsystem of 1249655.3 (emmamglass/PATHGENN), a genome-scale metabolic model of Ehrlichia chaffeensis str. Saint Vincent. It holds 9 reactions and 7 genes.
The model file names no subsystems; reactions are grouped by the subsystem or pathway that their identifiers have in BiGG, VMH, KEGG or MetaCyc, so a group may be only a fragment of its pathway.
Gene identifiers with a prefix, such as ech:ECH_0134, appear to be sequence matches in KEGG and can belong to other species.

- D-Ribulose5-phosphate -> Formate + H+ + 3-4-dihydroxy-2-butanone4-phosphate in the cytosol. 3,4-Dihydroxy-2-butanone 4-phosphate synthase (EC 4.1.99.12), encoded by ech:ECH_0134.
- 4--1-D-Ribitylamino-5-aminouracil + 3-4-dihydroxy-2-butanone4-phosphate -> 6-7-Dimethyl-8--1-D-ribityllumazine + 2 H2O + Phosphate + H+ in the cytosol. 5-amino-6-(D-ribitylamino)uracil butanedionetransferase (EC 2.5.1.78), encoded by ech:ECH_0783.
- H+ + 2 6-7-Dimethyl-8--1-D-ribityllumazine -> Riboflavin + 4--1-D-Ribitylamino-5-aminouracil in the cytosol. 6,7-Dimethyl-8-(1-D-ribityl)lumazine:6,7-dimethyl-8-(1-D-ribityl) (EC 2.5.1.9), encoded by echa:ECHHL_0202.
- ATP + Riboflavin <-> FMN + ADP in the cytosol. ATP:riboflavin 5'-phosphotransferase (EC 2.7.1.26), encoded by sbr:SY1_23010 or echv:ECHSTV_0113.
- ATP + FMN -> PPi + FAD in the cytosol. ATP:FMN adenylyltransferase (EC 2.7.7.2), encoded by sbr:SY1_23010 or echv:ECHSTV_0113.
- 3 H2O + GTP -> 2,5-Diamino-6-(5'-phosphoribosylamino)-4-pyrimidineone + PPi + Formate + 3 H+ in the cytosol. GTP 7,8-8,9-dihydrolase (diphosphate-forming) (EC 3.5.4.25), encoded by ech:ECH_0045.
- H2O + H+ + 2,5-Diamino-6-(5'-phosphoribosylamino)-4-pyrimidineone -> 5-Amino-6--5-phosphoribosylaminouracil + NH3 in the cytosol. 2,5-Diamino-6-hydroxy-4-(5-phosphoribosylamino)-pyrimidine 2-aminohydrolase (EC 3.5.4.26), encoded by echa:ECHHL_0904.
- 5-Amino-6--5-phosphoribitylaminouracil + NADP <-> NADPH + H+ + 5-Amino-6--5-phosphoribosylaminouracil in the cytosol. 5-Amino-6-(5-Phosphoribitylamino)Uracil:Nadp+ 1'-Oxidoreductase (EC 1.1.1.193), encoded by echa:ECHHL_0904.
- O2 + 2 Quinol -> 2 Chinone + 2 H2O in the cytosol. Hydroquinone:oxygen oxidoreductase (EC 1.14.18.1), no gene assigned.